One subsystem of Generated from BioCyc Pathway/Genome Database (SMRUCC/GCModeller), a genome-scale metabolic model of an organism or community that the file does not name: 3 reactions and 2 genes.

1. SULFFEOXIDO-RXN
   S-sulfanylglutathione + 4 Fe3+ + 3 H2O -> 6 H+ + sulfite + glutathione + 4 Fe2+  (CCO-CYTOSOL)

2. R08677
   S0 + glutathione -> S-sulfanylglutathione  (CCO-CYTOSOL)

3. FESO3OXI-RXN
   sulfite + 2 Fe3+ + H2O -> 2 H+ + sulfate + 2 Fe2+  (CCO-CYTOSOL)
   Genes: (XC_2646) or (XC_2647)

Genes: XC_2646, XC_2647

Subsystem: sulfur oxidation II (Fe+3-dependent)